One subsystem of AGORA2 Cutibacterium acnes HL060PA1, a genome-scale metabolic model of Cutibacterium acnes HL060PA1, version 2.01: 4 reactions and 3 genes.

- Dimethylallyl diphosphate + Isopentenyl diphosphate -> Geranyl diphosphate + Diphosphate in the cytosol. Dimethylallyltranstransferase (EC 2.5.1.1), encoded by unknown genes and HMPREF9582_RS02995 and unknown gene.
- Geranyl diphosphate + Isopentenyl diphosphate -> Farnesyl diphosphate + Diphosphate in the cytosol. Geranyltranstransferase (EC 2.5.1.10), encoded by HMPREF9582_RS04985 or unknown genes and HMPREF9582_RS02995).
- Farnesyl diphosphate + Isopentenyl diphosphate -> 2-trans,6-trans,10-trans-geranylgeranyl diphosphate(3-) + Diphosphate in the cytosol. Farnesyltranstransferase (EC 2.5.1.29), encoded by HMPREF9582_RS04985 or HMPREF9582_RS02995.
- proton + Nicotinamide adenine dinucleotide - reduced + O2 + squalene -> (S)-2,3-epoxysqualene + Water + Nicotinamide adenine dinucleotide in the cytosol. Squalene epoxidase (nad[c]), encoded by WP_002514823.1.

Genes: HMPREF9582_RS02995, HMPREF9582_RS04985, WP_002514823.1

Subsystem: Cholesterol metabolism